A KEGG organism pathway
Organism: Sodalis praecaptivus (Prokaryotes > Bacteria > Enterobacteria > Sodalis)
Derived from the reference map by orthology, which does not show that the pathway is active here.

[Reaction sequence 1]
1. beta-D-Glucose 6-phosphate => D-Glucono-1,5-lactone 6-phosphate. beta-D-Glucose 6-phosphate + NADP+ <=> D-Glucono-1,5-lactone 6-phosphate + NADPH + H+ (R02736, EC 1.1.1.363, 1.1.1.49). Catalysed by glucose-6-phosphate 1-dehydrogenase: zwf (Sant_1698). Alternatively: beta-D-Glucose 6-phosphate + NAD+ <=> D-Glucono-1,5-lactone 6-phosphate + NADH + H+ (R10907, EC 1.1.1.363). Catalysed by glucose-6-phosphate 1-dehydrogenase: zwf.
2. D-Glucono-1,5-lactone 6-phosphate => 6-Phospho-D-gluconate. D-Glucono-1,5-lactone 6-phosphate + H2O <=> 6-Phospho-D-gluconate (R02035, EC 3.1.1.31). Catalysed by 6-phosphogluconolactonase: Sant_1522, pgl (Sant_2739).
3. 6-Phospho-D-gluconate => D-Ribulose 5-phosphate. 6-Phospho-D-gluconate + NADP+ <=> D-Ribulose 5-phosphate + CO2 + NADPH + H+ (R01528, EC 1.1.1.44). Catalysed by 6-phosphogluconate dehydrogenase: Sant_0810, gnd (Sant_1474). Alternatively: 6-Phospho-D-gluconate + NAD+ <=> D-Ribulose 5-phosphate + CO2 + NADH + H+ (R10221, EC 1.1.1.343). Catalysed by 6-phosphogluconate dehydrogenase: Sant_0810, gnd.
4. D-Ribulose 5-phosphate <=> D-Xylulose 5-phosphate (R01529, EC 5.1.3.1). Catalysed by ribulose-phosphate 3-epimerase: rpe (Sant_0387), Sant_3805.
5. From the product of step 3: D-Ribulose 5-phosphate <=> D-Ribose 5-phosphate. D-Ribose 5-phosphate <=> D-Ribulose 5-phosphate (R01056, EC 5.3.1.6). Catalysed by ribose 5-phosphate isomerase A: rpiA (Sant_0770).
6. D-Ribose 5-phosphate + D-Xylulose 5-phosphate <=> Sedoheptulose 7-phosphate + D-Glyceraldehyde 3-phosphate. Sedoheptulose 7-phosphate + D-Glyceraldehyde 3-phosphate <=> D-Ribose 5-phosphate + D-Xylulose 5-phosphate (R01641, EC 2.2.1.1). Catalysed by transketolase: Sant_0709, tktA (Sant_1225), Sant_P0106, Sant_P0107.
7. Sedoheptulose 7-phosphate + D-Glyceraldehyde 3-phosphate <=> D-Erythrose 4-phosphate + D-Fructose 6-phosphate (R08575, EC 2.2.1.2). Catalysed by transaldolase: talA (Sant_1226), talB (Sant_3405).
8. D-Erythrose 4-phosphate + D-Xylulose 5-phosphate <=> D-Fructose 6-phosphate + D-Glyceraldehyde 3-phosphate. D-Fructose 6-phosphate + D-Glyceraldehyde 3-phosphate <=> D-Erythrose 4-phosphate + D-Xylulose 5-phosphate (R01067, EC 2.2.1.1). Catalysed by transketolase: Sant_0709, tktA, Sant_P0106, Sant_P0107.
9. D-Fructose 6-phosphate <=> alpha-D-Glucose 6-phosphate. alpha-D-Glucose 6-phosphate <=> D-Fructose 6-phosphate (R13199, EC 5.3.1.9). Catalysed by glucose-6-phosphate isomerase: pgi (Sant_3883).
10. alpha-D-Glucose 6-phosphate <=> beta-D-Glucose 6-phosphate (R02739, EC 5.3.1.9). Catalysed by glucose-6-phosphate isomerase: pgi.

[Reaction sequence 2]
1. alpha-D-Glucose => alpha-D-Glucose 6-phosphate. ATP + alpha-D-Glucose <=> ADP + alpha-D-Glucose 6-phosphate (R01786, EC 2.7.1.2). Catalysed by glucokinase: Sant_1270.
2. alpha-D-Glucose 6-phosphate <=> D-Fructose 6-phosphate. Reaction R13199 (pgi), as in step 9 of reaction sequence 1.
3. D-Fructose 6-phosphate => D-Fructose 1,6-bisphosphate. ATP + D-Fructose 6-phosphate <=> ADP + D-Fructose 1,6-bisphosphate (R00756, EC 2.7.1.11). Catalysed by 6-phosphofructokinase 1: pfkA (Sant_3982), Sant_P0162.
4. D-Fructose 1,6-bisphosphate <=> Glycerone phosphate + D-Glyceraldehyde 3-phosphate (R01068, EC 4.1.2.13). Catalysed by fructose-bisphosphate aldolase, class II: Sant_0053, Sant_0319, Sant_0320, fbaA (Sant_0765), Sant_2354; fructose-bisphosphate aldolase, class I: Sant_0681.
5. Glycerone phosphate <=> D-Glyceraldehyde 3-phosphate. D-Glyceraldehyde 3-phosphate <=> Glycerone phosphate (R01015, EC 5.3.1.1). Catalysed by triosephosphate isomerase (TIM): tpiA (Sant_3980).
6. D-Glyceraldehyde 3-phosphate <=> 3-Phospho-D-glyceroyl phosphate. D-Glyceraldehyde 3-phosphate + Orthophosphate + NAD+ <=> 3-Phospho-D-glyceroyl phosphate + NADH + H+ (R01061, EC 1.2.1.12). Catalysed by glyceraldehyde 3-phosphate dehydrogenase (phosphorylating): gapA (Sant_1815).
7. 3-Phospho-D-glyceroyl phosphate <=> 3-Phospho-D-glycerate. ATP + 3-Phospho-D-glycerate <=> ADP + 3-Phospho-D-glyceroyl phosphate (R01512, EC 2.7.2.3). Catalysed by phosphoglycerate kinase: pgk (Sant_0764).
8. 3-Phospho-D-glycerate <=> 2-Phospho-D-glycerate. 2-Phospho-D-glycerate <=> 3-Phospho-D-glycerate (R01518, EC 5.4.2.11). Catalysed by 2,3-bisphosphoglycerate-dependent phosphoglycerate mutase: Sant_2712, gpmA (Sant_2749); 2,3-bisphosphoglycerate-dependent phosphoglycerate mutase: gpmB (Sant_3415).
9. 2-Phospho-D-glycerate <=> Phosphoenolpyruvate. 2-Phospho-D-glycerate <=> Phosphoenolpyruvate + H2O (R00658, EC 4.2.1.11). Catalysed by enolase 1/2/3: eno (Sant_3261), Sant_P0239.
10. Phosphoenolpyruvate => Pyruvate. ATP + Pyruvate <=> ADP + Phosphoenolpyruvate (R00200, EC 2.7.1.40). Catalysed by pyruvate kinase: pykA (Sant_1696), Sant_1956, pykF (Sant_2049).

[Reaction sequence 3]
1. Acetyl-CoA + Oxaloacetate <=> Citrate. Citrate + CoA <=> Acetyl-CoA + H2O + Oxaloacetate (R00351, EC 2.3.3.1). Catalysed by citrate synthase: gltA (Sant_2776), Sant_4037.
2. Citrate => Isocitrate. Citrate <=> cis-Aconitate + H2O (R01325, EC 4.2.1.3). Catalysed by aconitate hydratase: acnA (Sant_1868); aconitate hydratase 2 / 2-methylisocitrate dehydratase: acnB (Sant_3323). Then: Isocitrate <=> cis-Aconitate + H2O (R01900, EC 4.2.1.3). Catalysed by aconitate hydratase: acnA; aconitate hydratase 2 / 2-methylisocitrate dehydratase: acnB. Alternatively: Citrate <=> Isocitrate (R01324, EC 4.2.1.3). Catalysed by aconitate hydratase: acnA; aconitate hydratase 2 / 2-methylisocitrate dehydratase: acnB.
3. Isocitrate => 2-Oxoglutarate. Isocitrate + NADP+ <=> Oxalosuccinate + NADPH + H+ (R01899, EC 1.1.1.42). Catalysed by isocitrate dehydrogenase: icd (Sant_2956). Then: Oxalosuccinate <=> 2-Oxoglutarate + CO2 (R00268, EC 1.1.1.42). Catalysed by isocitrate dehydrogenase: icd. Alternatively: Isocitrate + NADP+ <=> 2-Oxoglutarate + CO2 + NADPH + H+ (R00267, EC 1.1.1.42). Catalysed by isocitrate dehydrogenase: icd.
4. 2-Oxoglutarate + Enzyme N6-(lipoyl)lysine => [Dihydrolipoyllysine-residue succinyltransferase] S-succinyldihydrolipoyllysine. 2-Oxoglutarate + Thiamin diphosphate <=> 3-Carboxy-1-hydroxypropyl-ThPP + CO2 (R00621, EC 1.2.4.2). Catalysed by 2-oxoglutarate dehydrogenase E1 component: sucA (Sant_2771). Then: 3-Carboxy-1-hydroxypropyl-ThPP + Enzyme N6-(lipoyl)lysine <=> [Dihydrolipoyllysine-residue succinyltransferase] S-succinyldihydrolipoyllysine + Thiamin diphosphate (R03316, EC 1.2.4.2). Catalysed by 2-oxoglutarate dehydrogenase E1 component: sucA. Alternatively: 2-Oxoglutarate + Enzyme N6-(lipoyl)lysine <=> [Dihydrolipoyllysine-residue succinyltransferase] S-succinyldihydrolipoyllysine + CO2 (R01700, EC 1.2.4.2). Catalysed by 2-oxoglutarate dehydrogenase E1 component: sucA.
5. [Dihydrolipoyllysine-residue succinyltransferase] S-succinyldihydrolipoyllysine => Succinyl-CoA + Enzyme N6-(dihydrolipoyl)lysine. Succinyl-CoA + Enzyme N6-(dihydrolipoyl)lysine <=> CoA + [Dihydrolipoyllysine-residue succinyltransferase] S-succinyldihydrolipoyllysine (R02570, EC 2.3.1.61). Catalysed by 2-oxoglutarate dehydrogenase E2 component (dihydrolipoamide succinyltransferase): sucB (Sant_2770).
6. Enzyme N6-(dihydrolipoyl)lysine => Enzyme N6-(lipoyl)lysine. Enzyme N6-(dihydrolipoyl)lysine + NAD+ <=> Enzyme N6-(lipoyl)lysine + NADH + H+ (R07618, EC 1.8.1.4). Catalysed by dihydrolipoyl dehydrogenase: lpdA (Sant_3326).
7. Succinyl-CoA <=> Succinate. ATP + Succinate + CoA <=> ADP + Orthophosphate + Succinyl-CoA (R00405, EC 6.2.1.5). Catalysed by succinyl-CoA synthetase alpha subunit: sucD (Sant_2768); succinyl-CoA synthetase beta subunit: sucC (Sant_2769).
8. Succinate <=> Fumarate. Quinone + Succinate <=> Hydroquinone + Fumarate (R02164, EC 1.3.5.1). Catalysed by succinate dehydrogenase flavoprotein subunit: sdhA (Sant_2773); succinate dehydrogenase iron-sulfur subunit: sdhB (Sant_2772); succinate dehydrogenase cytochrome b subunit: sdhC (Sant_2775); succinate dehydrogenase membrane anchor subunit: sdhD (Sant_2774); succinate dehydrogenase flavoprotein subunit: frdA (Sant_2415); succinate dehydrogenase iron-sulfur subunit: frdB (Sant_2416); succinate dehydrogenase subunit C: frdC (Sant_2417); succinate dehydrogenase subunit D: frdD (Sant_2418).
9. Fumarate <=> (S)-Malate. (S)-Malate <=> Fumarate + H2O (R01082, EC 4.2.1.2). Catalysed by fumarate hydratase, class II: fumC (Sant_2005).
10. (S)-Malate => Oxaloacetate. (S)-Malate + NAD+ <=> Oxaloacetate + NADH + H+ (R00342, EC 1.1.1.37). Catalysed by malate dehydrogenase: mdh (Sant_3475). Alternatively: (S)-Malate + Quinone <=> Oxaloacetate + Hydroquinone (R00361, EC 1.1.5.4). Catalysed by malate dehydrogenase (quinone): mqo (Sant_1148).

[Reaction sequence 4]
1. D-Ribulose 5-phosphate + Formaldehyde <=> D-arabino-Hex-3-ulose 6-phosphate (R05338, EC 4.1.2.43). Catalysed by 3-hexulose-6-phosphate synthase: Sant_0061.
2. D-arabino-Hex-3-ulose 6-phosphate <=> D-Fructose 6-phosphate (R05339, EC 5.3.1.27). Catalysed by 6-phospho-3-hexuloisomerase: Sant_0060, Sant_0809.
3. D-Fructose 6-phosphate => D-Fructose 1,6-bisphosphate. Reaction R00756 (pfkA, Sant_P0162), as in step 3 of reaction sequence 2.
4. D-Fructose 1,6-bisphosphate <=> D-Glyceraldehyde 3-phosphate. Reaction R01068 (Sant_0053, Sant_0319, Sant_0320, fbaA, Sant_2354, Sant_0681), as in step 4 of reaction sequence 2.

[Reaction sequence 5]
1. beta-D-Glucose 6-phosphate => D-Glucono-1,5-lactone 6-phosphate. Reaction R02736 (zwf), as in step 1 of reaction sequence 1.
2. D-Glucono-1,5-lactone 6-phosphate => 6-Phospho-D-gluconate. Reaction R02035 (Sant_1522, pgl), as in step 2 of reaction sequence 1.
3. 6-Phospho-D-gluconate => 2-Dehydro-3-deoxy-6-phospho-D-gluconate. 6-Phospho-D-gluconate <=> 2-Dehydro-3-deoxy-6-phospho-D-gluconate + H2O (R02036, EC 4.2.1.12). Catalysed by phosphogluconate dehydratase: edd (Sant_3899).
4. 2-Dehydro-3-deoxy-6-phospho-D-gluconate <=> D-Glyceraldehyde 3-phosphate + Pyruvate (R05605, EC 4.1.2.14). Catalysed by 2-dehydro-3-deoxyphosphogluconate aldolase / (4S)-4-hydroxy-2-oxoglutarate aldolase: eda (Sant_1699).

[Reaction sequence 6]
1. Glycine + Lipoylprotein <=> [Protein]-S8-aminomethyldihydrolipoyllysine + CO2 (R03425, EC 1.4.4.2). Catalysed by glycine cleavage system P protein (glycine dehydrogenase): gcvP (Sant_0781).
2. [Protein]-S8-aminomethyldihydrolipoyllysine + Tetrahydrofolate <=> Dihydrolipoylprotein + 5,10-Methylenetetrahydrofolate + Ammonia (R04125, EC 2.1.2.10). Catalysed by glycine cleavage system T protein (aminomethyltransferase): gcvT (Sant_0779).
3. Dihydrolipoylprotein => Lipoylprotein. Dihydrolipoylprotein + NAD+ <=> Lipoylprotein + NADH + H+ (R03815, EC 1.8.1.4). Catalysed by dihydrolipoyl dehydrogenase: lpdA.
4. From the substrate of step 2: Glycine + Tetrahydrofolate => Ammonia + 5,10-Methylenetetrahydrofolate. Glycine + Tetrahydrofolate + NAD+ <=> 5,10-Methylenetetrahydrofolate + Ammonia + CO2 + NADH + H+ (R01221, EC 1.4.1.27). Catalysed by glycine cleavage system P protein (glycine dehydrogenase): gcvP; dihydrolipoyl dehydrogenase: lpdA; glycine cleavage system T protein (aminomethyltransferase): gcvT; glycine cleavage system H protein: gvcH (Sant_0780).

[Reaction sequence 7]
1. 3-Phospho-D-glycerate => 3-Phosphonooxypyruvate. 3-Phospho-D-glycerate + NAD+ <=> 3-Phosphonooxypyruvate + NADH + H+ (R01513, EC 1.1.1.95). Catalysed by D-3-phosphoglycerate dehydrogenase / 2-oxoglutarate reductase: serA (Sant_0771), Sant_1753.
2. 3-Phosphonooxypyruvate => O-Phospho-L-serine. O-Phospho-L-serine + 2-Oxoglutarate <=> 3-Phosphonooxypyruvate + L-Glutamate (R04173, EC 2.6.1.52). Catalysed by phosphoserine aminotransferase: serC (Sant_2634).
3. O-Phospho-L-serine => L-Serine. O-Phospho-L-serine + H2O <=> L-Serine + Orthophosphate (R00582, EC 3.1.3.3). Catalysed by phosphoserine phosphatase: serB (Sant_3422).

[Reaction sequence 8]
1. Pyruvate + Thiamin diphosphate => 2-(alpha-Hydroxyethyl)thiamine diphosphate. Pyruvate + Thiamin diphosphate <=> 2-(alpha-Hydroxyethyl)thiamine diphosphate + CO2 (R00014, EC 1.2.4.1). Catalysed by pyruvate dehydrogenase E1 component: aceE (Sant_3328).
2. 2-(alpha-Hydroxyethyl)thiamine diphosphate + Enzyme N6-(lipoyl)lysine <=> [Dihydrolipoyllysine-residue acetyltransferase] S-acetyldihydrolipoyllysine + Thiamin diphosphate (R03270, EC 1.2.4.1). Catalysed by pyruvate dehydrogenase E1 component: aceE.
3. [Dihydrolipoyllysine-residue acetyltransferase] S-acetyldihydrolipoyllysine => Acetyl-CoA + Enzyme N6-(dihydrolipoyl)lysine. Acetyl-CoA + Enzyme N6-(dihydrolipoyl)lysine <=> CoA + [Dihydrolipoyllysine-residue acetyltransferase] S-acetyldihydrolipoyllysine (R02569, EC 2.3.1.12). Catalysed by pyruvate dehydrogenase E2 component (dihydrolipoyllysine-residue acetyltransferase): aceF (Sant_3327).
Alternative to steps 1-3: Pyruvate => Acetyl-CoA. Pyruvate + CoA + NAD+ <=> Acetyl-CoA + CO2 + NADH + H+ (R00209, EC 1.2.1.104). Catalysed by pyruvate dehydrogenase E1 component: aceE; dihydrolipoyl dehydrogenase: lpdA; pyruvate dehydrogenase E2 component (dihydrolipoyllysine-residue acetyltransferase): aceF. Alternatively: 2 Reduced ferredoxin + Acetyl-CoA + CO2 + 2 H+ <=> 2 Oxidized ferredoxin + Pyruvate + CoA (R01196, EC 1.2.7.1). Catalysed by pyruvate-ferredoxin/flavodoxin oxidoreductase: Sant_1910. Alternatively: Pyruvate + CoA + Oxidized flavodoxin <=> Acetyl-CoA + CO2 + Reduced flavodoxin (R10866, EC 1.2.8.1). Catalysed by pyruvate-ferredoxin/flavodoxin oxidoreductase: Sant_1910.
4. Enzyme N6-(dihydrolipoyl)lysine => Enzyme N6-(lipoyl)lysine. Reaction R07618 (lpdA), as in step 6 of reaction sequence 3.

[Reaction sequence 9]
1. L-Serine => O-Acetyl-L-serine. L-Serine + Acetyl-CoA <=> O-Acetyl-L-serine + CoA (R00586, EC 2.3.1.30). Catalysed by serine O-acetyltransferase: cysE (Sant_3993).
2. O-Acetyl-L-serine + Hydrogen sulfide => L-Cysteine. O-Acetyl-L-serine + Hydrogen sulfide <=> L-Cysteine + Acetate (R00897, EC 2.5.1.47). Catalysed by cysteine synthase: Sant_0193, cysK (Sant_1243), Sant_2993.

[Reaction sequence 10]
1. Acetyl-CoA <=> Acetyl phosphate. Acetyl-CoA + Orthophosphate <=> CoA + Acetyl phosphate (R00230, EC 2.3.1.8). Catalysed by phosphate acetyltransferase: pta (Sant_1333); putative phosphotransacetylase: Sant_2121.
2. Acetyl phosphate <=> Acetate. ATP + Acetate <=> ADP + Acetyl phosphate (R00315, EC 2.7.2.1). Catalysed by acetate kinase: ackA (Sant_1334).

[Reaction sequence 11 (genes listed for only part of it)]
1. CO2 + D-Ribulose 1,5-bisphosphate => 3-Phospho-D-glycerate. Reaction R00024. No gene is listed for this step.
2. 3-Phospho-D-glycerate <=> 3-Phospho-D-glyceroyl phosphate. Reaction R01512 (pgk), as in step 7 of reaction sequence 2.
3. 3-Phospho-D-glyceroyl phosphate <=> D-Glyceraldehyde 3-phosphate. Reaction R01061 (gapA), as in step 6 of reaction sequence 2.
4. D-Glyceraldehyde 3-phosphate <=> Glycerone phosphate. Reaction R01015 (tpiA), as in step 5 of reaction sequence 2.
5. D-Glyceraldehyde 3-phosphate + Glycerone phosphate <=> D-Fructose 1,6-bisphosphate. Reaction R01068 (Sant_0053, Sant_0319, Sant_0320, fbaA, Sant_2354, Sant_0681), as in step 4 of reaction sequence 2.
6. D-Fructose 1,6-bisphosphate => D-Fructose 6-phosphate. D-Fructose 1,6-bisphosphate + H2O <=> D-Fructose 6-phosphate + Orthophosphate (R00762, EC 3.1.3.11). Catalysed by fructose-1,6-bisphosphatase II: glpX (Sant_3976); fructose-1,6-bisphosphatase I: fbp (Sant_3479).
7. D-Fructose 6-phosphate + D-Glyceraldehyde 3-phosphate <=> D-Erythrose 4-phosphate + D-Xylulose 5-phosphate. Reaction R01067 (Sant_0709, tktA, Sant_P0106, Sant_P0107), as in step 8 of reaction sequence 1.
8. D-Erythrose 4-phosphate + Glycerone phosphate => Sedoheptulose 1,7-bisphosphate. Sedoheptulose 1,7-bisphosphate <=> Glycerone phosphate + D-Erythrose 4-phosphate (R01829, EC 4.1.2.13). Catalysed by fructose-bisphosphate aldolase, class II: Sant_0053, Sant_0319, Sant_0320, fbaA, Sant_2354; fructose-bisphosphate aldolase, class I: Sant_0681.
9. From the product of step 7: D-Erythrose 4-phosphate + D-Fructose 6-phosphate <=> Sedoheptulose 7-phosphate + D-Glyceraldehyde 3-phosphate. Reaction R08575 (talA, talB), as in step 7 of reaction sequence 1.
10. From the product of step 8: Sedoheptulose 1,7-bisphosphate => Sedoheptulose 7-phosphate. Reaction R01845. No gene is listed for this step.
11. Sedoheptulose 7-phosphate + D-Glyceraldehyde 3-phosphate <=> D-Ribose 5-phosphate + D-Xylulose 5-phosphate. Reaction R01641 (Sant_0709, tktA, Sant_P0106, Sant_P0107), as in step 6 of reaction sequence 1.
12. D-Ribose 5-phosphate <=> D-Ribulose 5-phosphate. Reaction R01056 (rpiA), as in step 5 of reaction sequence 1.
13. From the product of step 11: D-Xylulose 5-phosphate <=> D-Ribulose 5-phosphate. Reaction R01529 (rpe, Sant_3805), as in step 4 of reaction sequence 1.
14. D-Ribulose 5-phosphate => D-Ribulose 1,5-bisphosphate. ATP + D-Ribulose 5-phosphate <=> ADP + D-Ribulose 1,5-bisphosphate (R01523, EC 2.7.1.19). Catalysed by phosphoribulokinase: prkB (Sant_0402).

[Reaction sequence 12 (genes listed for only part of it)]
1. Acetyl-CoA <=> Pyruvate. Reaction R01196 (Sant_1910), as in the alternative to steps 1-3 of reaction sequence 8. Alternatively: Reaction R10866 (Sant_1910), as in the alternative to steps 1-3 of reaction sequence 8.
2. Pyruvate => Phosphoenolpyruvate. ATP + Pyruvate + H2O <=> AMP + Phosphoenolpyruvate + Orthophosphate (R00199, EC 2.7.9.2). Catalysed by pyruvate, water dikinase: ppsA (Sant_2063).
3. Phosphoenolpyruvate => Oxaloacetate. Orthophosphate + Oxaloacetate <=> H2O + Phosphoenolpyruvate + CO2 (R00345, EC 4.1.1.31). Catalysed by phosphoenolpyruvate carboxylase: ppc (Sant_3959).
4. Oxaloacetate <=> (S)-Malate. Reaction R00342 (mdh), as in step 10 of reaction sequence 3.
5. (S)-Malate <=> Fumarate. Reaction R01082 (fumC), as in step 9 of reaction sequence 3.
6. Fumarate <=> Succinate. Reaction R02164 (sdhA, sdhB, sdhC, sdhD, frdA, frdB, frdC, frdD), as in step 8 of reaction sequence 3.
7. Succinate <=> Succinyl-CoA. Reaction R00405 (sucD, sucC), as in step 7 of reaction sequence 3.
8. Succinyl-CoA <=> 2-Oxoglutarate. Reaction R01197. No gene is listed for this step.
9. 2-Oxoglutarate <=> Isocitrate. Reaction R00267 (icd), as in step 3 of reaction sequence 3.
10. Isocitrate => cis-Aconitate. Reaction R01900 (acnA, acnB), as in step 2 of reaction sequence 3.
11. cis-Aconitate => Citrate. Reaction R01325 (acnA, acnB), as in step 2 of reaction sequence 3.
12. Citrate => (3S)-Citryl-CoA. Reaction R01322. No gene is listed for this step.
13. (3S)-Citryl-CoA => Oxaloacetate + Acetyl-CoA. Reaction R00354. No gene is listed for this step.

[Further reactions]
Acetyl-CoA => Malonyl-CoA. ATP + Acetyl-CoA + HCO3- <=> ADP + Orthophosphate + Malonyl-CoA (R00742, EC 6.4.1.2). Catalysed by acetyl-CoA carboxylase, biotin carboxylase subunit: accC (Sant_0495), Sant_1547; acetyl-CoA carboxylase carboxyl transferase subunit alpha: accA (Sant_0912); acetyl-CoA carboxylase carboxyl transferase subunit beta: accD (Sant_1318); acetyl-CoA carboxylase biotin carboxyl carrier protein: accB (Sant_0496), Sant_1546, Sant_1548.
Crotonoyl-CoA <=> (S)-3-Hydroxybutanoyl-CoA. (S)-3-Hydroxybutanoyl-CoA <=> Crotonoyl-CoA + H2O (R03026, EC 4.2.1.150). Catalysed by short-chain-enoyl-CoA hydratase: Sant_3290, caiD (Sant_3292).
Hydrogen peroxide => Oxygen. 2 Hydrogen peroxide <=> Oxygen + 2 H2O (R00009, EC 1.11.1.6). Catalysed by catalase: katA (Sant_0531), katE (Sant_2093).
Glycine => L-Serine. 5,10-Methylenetetrahydrofolate + Glycine + H2O <=> Tetrahydrofolate + L-Serine (R00945, EC 2.1.2.1). Catalysed by glycine hydroxymethyltransferase: glyA (Sant_1118).
(S)-Malate <=> Pyruvate. (S)-Malate + NAD+ <=> Pyruvate + CO2 + NADH + H+ (R00214, EC 1.1.1.38). Catalysed by malate dehydrogenase (oxaloacetate-decarboxylating): sfcA (Sant_1437).
Acetate => Acetyl-CoA. ATP + Acetate + CoA <=> AMP + Diphosphate + Acetyl-CoA (R00235, EC 6.2.1.1). Catalysed by acetyl-CoA synthetase: acs (Sant_3845).
10-Formyltetrahydrofolate => 5,10-Methenyltetrahydrofolate. 5,10-Methenyltetrahydrofolate + H2O <=> 10-Formyltetrahydrofolate + H+ (R01655, EC 3.5.4.9). Catalysed by methylenetetrahydrofolate dehydrogenase (NADP+) / methenyltetrahydrofolate cyclohydrolase: folD (Sant_2948).
5,10-Methenyltetrahydrofolate => 5,10-Methylenetetrahydrofolate. 5,10-Methylenetetrahydrofolate + NADP+ <=> 5,10-Methenyltetrahydrofolate + NADPH (R01220, EC 1.5.1.5). Catalysed by methylenetetrahydrofolate dehydrogenase (NADP+) / methenyltetrahydrofolate cyclohydrolase: folD.
5,10-Methylenetetrahydrofolate => 5-Methyltetrahydrofolate. 5-Methyltetrahydrofolate + NAD+ <=> 5,10-Methylenetetrahydrofolate + NADH + H+ (R07168, EC 1.5.1.54). Catalysed by methylenetetrahydrofolate reductase (NADH): metF (Sant_3960).
2-Dehydro-3-deoxy-D-gluconate => 2-Dehydro-3-deoxy-6-phospho-D-gluconate. ATP + 2-Dehydro-3-deoxy-D-gluconate <=> ADP + 2-Dehydro-3-deoxy-6-phospho-D-gluconate (R01541, EC 2.7.1.45). Catalysed by 2-dehydro-3-deoxygluconokinase: kdgK (Sant_0184).
Oxaloacetate => Phosphoenolpyruvate. ATP + Oxaloacetate <=> ADP + Phosphoenolpyruvate + CO2 (R00341, EC 4.1.1.49). Catalysed by phosphoenolpyruvate carboxykinase (ATP): pckA (Sant_0372), Sant_P0177.
D-Ribose 5-phosphate <=> 5-Phospho-alpha-D-ribose 1-diphosphate. ATP + D-Ribose 5-phosphate <=> AMP + 5-Phospho-alpha-D-ribose 1-diphosphate (R01049, EC 2.7.6.1). Catalysed by ribose-phosphate pyrophosphokinase: prs (Sant_2116).
2-Oxoglutarate <=> L-Glutamate. L-Glutamate + NADP+ + H2O <=> 2-Oxoglutarate + Ammonia + NADPH + H+ (R00248, EC 1.4.1.3). Catalysed by glutamate dehydrogenase (NAD(P)+): gdhA (Sant_3763).
(Z)-But-2-ene-1,2,3-tricarboxylate <=> (2S,3R)-3-Hydroxybutane-1,2,3-tricarboxylate. (2S,3R)-3-Hydroxybutane-1,2,3-tricarboxylate <=> (Z)-But-2-ene-1,2,3-tricarboxylate + H2O (R04425, EC 4.2.1.99). Catalysed by aconitate hydratase 2 / 2-methylisocitrate dehydratase: acnB; aconitate hydratase A / 2-methylisocitrate dehydratase: acnA.
(S)-3-Hydroxybutanoyl-CoA <=> Acetoacetyl-CoA. (S)-3-Hydroxybutanoyl-CoA + NADP+ <=> Acetoacetyl-CoA + NADPH + H+ (R01976, EC 1.1.1.157). Catalysed by 3-hydroxybutyryl-CoA dehydrogenase: Sant_P0124.
2-Oxoglutarate => Succinyl-CoA. 2-Oxoglutarate + CoA + NAD+ <=> Succinyl-CoA + CO2 + NADH + H+ (R08549, EC 1.2.1.105). Catalysed by 2-oxoglutarate dehydrogenase E1 component: sucA; dihydrolipoyl dehydrogenase: lpdA; 2-oxoglutarate dehydrogenase E2 component (dihydrolipoamide succinyltransferase): sucB.
alpha-D-Glucose 6-phosphate <=> beta-D-Fructose 6-phosphate (R02740, EC 5.3.1.9). Catalysed by glucose-6-phosphate isomerase: pgi.
L-Serine => Ammonia + Pyruvate. L-Serine <=> Pyruvate + Ammonia (R00220, EC 4.3.1.17, 4.3.1.19). Catalysed by L-serine dehydratase: sdaA (Sant_1786); threonine dehydratase: ilvA (Sant_0281), Sant_3834.
Formate => CO2. Formate + NAD+ <=> H+ + CO2 + NADH (R00519, EC 1.17.1.9). Catalysed by formate dehydrogenase: Sant_0197.
D-Gluconic acid => 6-Phospho-D-gluconate. ATP + D-Gluconic acid <=> ADP + 6-Phospho-D-gluconate (R01737, EC 2.7.1.12). Catalysed by gluconokinase: gntK (Sant_3898); gluconokinase: Sant_0807.
Formaldehyde => Formate. S-Formylglutathione + H2O <=> Formate + Glutathione (R00527, EC 3.1.2.12). Catalysed by S-formylglutathione hydrolase: Sant_1423.
Formaldehyde => Formate. Formaldehyde + NAD+ + H2O <=> Formate + NADH + H+ (R00604, EC 1.2.1.46). Catalysed by glutathione-independent formaldehyde dehydrogenase: Sant_2326.
Formaldehyde => Formate. S-(Hydroxymethyl)glutathione + NAD+ <=> S-Formylglutathione + NADH + H+ (R06983, EC 1.1.1.284). Catalysed by S-(hydroxymethyl)glutathione dehydrogenase / alcohol dehydrogenase: Sant_1424.
Links beta-D-Glucose and D-Glucono-1,5-lactone. beta-D-Glucose + NAD+ <=> D-Glucono-1,5-lactone + NADH + H+ (R01520, EC 1.1.1.47). Catalysed by glucose 1-dehydrogenase: Sant_P0269.
Links beta-D-Glucose and D-Glucono-1,5-lactone. beta-D-Glucose + NADP+ <=> D-Glucono-1,5-lactone + NADPH + H+ (R01521, EC 1.1.1.47). Catalysed by glucose 1-dehydrogenase: Sant_P0269.

The pathway described above: Carbon metabolism - Sodalis praecaptivus
KEGG pathway sod01200
Class: Pathway map

[Modules complete in this genome]
Serine biosynthesis, glycerate-3P => serine (M00020)
Cysteine biosynthesis, serine => cysteine (M00021)
Formaldehyde assimilation, ribulose monophosphate pathway (M00345)
Citrate cycle, first carbon oxidation, oxaloacetate => 2-oxoglutarate (M00010)
Citrate cycle, second carbon oxidation, 2-oxoglutarate => oxaloacetate (M00011)
Glycolysis, core module involving three-carbon compounds (M00002)
Pentose phosphate pathway (Pentose phosphate cycle) (M00004)
PRPP biosynthesis, ribose-5P => PRPP (M00005)
Pentose phosphate pathway, oxidative phase, glucose-6P => ribulose-5P (M00006)
Glycolysis (Embden-Meyerhof pathway), glucose => pyruvate (M00001)
Pentose phosphate pathway, non-oxidative phase, fructose-6P => ribose-5P (M00007)
Entner-Doudoroff pathway, glucose-6P => glyceraldehyde-3P + pyruvate (M00008)
Citrate cycle (TCA cycle, Krebs cycle) (M00009)
Glycine cleavage system (M00621)
Phosphate acetyltransferase-acetate kinase pathway, acetyl-CoA => acetate (M00579)
Pentose phosphate pathway, archaea, fructose-6P => ribose-5P (M00580)
CAM (Crassulacean acid metabolism), dark (M00168)
Pyruvate oxidation, pyruvate => acetyl-CoA (M00307)
